One subsystem of Path2Models BMID000000141426, a genome-scale metabolic model of Shewanella denitrificans (strain OS217 / ATCC BAA-1090 / DSM 15013): 3 reactions and 1 gene.
The model assigns no subsystems; reactions are grouped by the KEGG pathway of their KEGG reaction, so a group may be only a fragment of its pathway. Arrows are two-way because the pipeline did not curate directions.

reaction | equation | compartment | EC | gene rule | PMID
R08042 | H2O + 2-hydroxylamino-4,6-dinitrotoluene + 2 NAD(+) ⇌ 2 H(+) + 2 NADH(2-) + 2,4,6-trinitrotoluene | intracellular | 1.-.-.- | Sden_2794 | -
R08017 | 2 H(+) + 2 NADH(2-) + 2,4,6-trinitrotoluene ⇌ 4-hydroxylamino-2,6-dinitrotoluene + H2O + 2 NAD(+) | intracellular | 1.-.-.- | Sden_2794 | -
R08014 | 2 H(+) + 2,4,6-trinitrotoluene + 2 NADPH ⇌ 4-hydroxylamino-2,6-dinitrotoluene + H2O + 2 NADP(+) | intracellular | 1.-.-.-, 1.7.1.- | Sden_2794 | -

Subsystem: Nitrotoluene degradation